Glycerophospholipid metabolism in Salmonella enterica subsp. enterica serovar Typhimurium str. LT2
Subsystem of Salmonella_typhimurium_LT2_SEED_model (yw595/SEED), a genome-scale metabolic model of Salmonella enterica subsp. enterica serovar Typhimurium str. LT2. It holds 7 reactions and 9 genes.
The model file names no subsystems; reactions are grouped by the subsystem or pathway that their identifiers have in BiGG, VMH, KEGG or MetaCyc, so a group may be only a fragment of its pathway.

1. sn-Glycero-3-phosphoethanolamine glycerophosphohydrolase, EC 3.1.4.46
   H2O + Glycerophosphoethanolamine <-> Glycerol-3-phosphate + Aminoethanol  (cytosol)
   Genes: (peg.2205) or (peg.3430)

2. sn-Glycerol-3-phosphate:NAD+ 2-oxidoreductase, EC 1.1.1.8
   NAD + Glycerol-3-phosphate <-> NADH + H+ + Glycerone-phosphate  (cytosol)
   Genes: peg.3576

3. sn-Glycerol-3-phosphate:(acceptor) 2-oxidoreductase, EC 1.1.99.5
   FAD + Glycerol-3-phosphate <-> Glycerone-phosphate + FADH2  (cytosol)
   Genes: (peg.3405) or (peg.2207 and peg.2208)

4. sn-Glycerol-3-phosphate:NADP+ 2-oxidoreductase, EC 1.1.1.94
   NADP + Glycerol-3-phosphate <-> NADPH + H+ + Glycerone-phosphate  (cytosol)
   Genes: peg.3576

5. sn-Glycero-3-phosphocholine glycerophosphohydrolase, EC 3.1.4.46
   H2O + Glycerophosphocholine <-> Glycerol-3-phosphate + Choline  (cytosol)
   Genes: (peg.2205) or (peg.3430)

6. CTP:sn-glycerol-3-phosphate cytidylyltransferase, EC 2.7.7.39
   CTP + Glycerol-3-phosphate <-> PPi + CDPglycerol  (cytosol)
   Genes: AUTOCOMPLETION

7. Ethanolamine ammonia-lyase, EC 4.3.1.7
   Aminoethanol -> NH3 + Acetaldehyde  (cytosol)
   Genes: peg.2373 and peg.2374